UDP-N-acetylmuramoyl-pentapeptide biosynthesis I (meso-diaminopimelate containing) in an organism or community that the file does not name
Subsystem of GCA_001314995.1 (dienerlab/2026_strain_course), a genome-scale metabolic model of an organism or community that the file does not name. It holds 9 reactions and 7 genes.

1. Phosphoenolpyruvate:UDP-N-acetyl-D-glucosamine 1-carboxyvinyl-transferase (rxn00461_c0), EC 2.5.1.7
   Phosphoenolpyruvate + UDP-N-acetylglucosamine -> Phosphate + UDP-N-acetylglucosamine enolpyruvate  (cytosol)
   Genes: CP012938_1_1928

2. UDP-N-acetylmuramate:NADP+ oxidoreductase (rxn02284_c0), EC 1.3.1.98
   H+ + NADH + UDP-N-acetylglucosamine enolpyruvate -> NAD + UDP-MurNAc  (cytosol)
   Genes: CP012938_1_1376

3. UDP-N-acetylmuramate:L-alanine ligase (ADP-forming) (rxn02286_c0), EC 6.3.2.8
   ATP + L-Alanine + UDP-MurNAc -> H+ + ADP + Phosphate + UDP-N-acetylmuramoyl-L-alanine  (cytosol)
   Genes: CP012938_1_3520

4. UDP-N-acetylmuramoyl-L-alanine:D-glutamate ligase(ADP-forming) (rxn02008_c0), EC 6.3.2.9
   ATP + D-Glutamate + UDP-N-acetylmuramoyl-L-alanine -> H+ + ADP + Phosphate + UDP-N-acetylmuramoyl-L-alanyl-D-glutamate  (cytosol)
   Genes: CP012938_1_3523

5. UDP-N-acetylmuramoyl-L-alanyl-D-glutamate:(L)-meso-2,6-diaminoheptanedioate gamma-ligase (ADP-forming) (rxn02011_c0), EC 6.3.2.13
   ATP + meso-2,6-Diaminopimelate + UDP-N-acetylmuramoyl-L-alanyl-D-glutamate -> H+ + ADP + Phosphate + UDP-N-acetylmuramoyl-L-alanyl-D-gamma-glutamyl-meso-2-6-diaminopimelate  (cytosol)
   Genes: CP012938_1_3525

6. UDP-N-acetylmuramoyl-L-alanyl-D-glutamyl-meso-2,6-diaminoheptanedioate:D-alanyl-D-alanine ligase(ADP-forming) (rxn03164_c0), EC 6.3.2.10
   ATP + Ala-Ala + UDP-N-acetylmuramoyl-L-alanyl-D-gamma-glutamyl-meso-2-6-diaminopimelate -> H+ + ADP + Phosphate + UDP-N-acetylmuramoyl-L-alanyl-D-glutamyl-6-carboxy-L-lysyl-D-alanyl- D-alanine  (cytosol)
   Genes: CP012938_1_3706

7. UDP-N-acetylmuramate:NADP+ oxidoreductase (rxn02285_c0), EC 1.3.1.98
   H+ + NADPH + UDP-N-acetylglucosamine enolpyruvate -> NADP + UDP-MurNAc  (cytosol)
   Genes: CP012938_1_1376

8. D-AlanineD-Alanine ligase (ADP-forming) (rxn00851_c0), EC 6.3.2.4
   ATP + 2 D-Alanine -> H+ + ADP + Phosphate + Ala-Ala  (cytosol)
   Genes: CP012938_1_3754

9. UDP-N-acetylmuramoyl-L-alanyl-D-glutamyl-L-lysine:alanyl-D-alanine ligase (ADP-forming) (rxn03140_c0), EC 6.3.2.10
   ATP + Ala-Ala + UDP-N-acetylmuramoyl-L-alanyl-D-glutamyl-L-lysine -> H+ + ADP + Phosphate + UDP-N-acetylmuramoyl-L-alanyl-D-glutamyl-L-lysyl-D-alanyl-D-alanine  (cytosol)
   Genes: CP012938_1_3706